One subsystem of 727.532 (emmamglass/ProbioticsAndWomensHealth), a genome-scale metabolic model of Haemophilus influenzae: 5 reactions and 1 gene.
The model file names no subsystems; reactions are grouped by the subsystem or pathway that their identifiers have in BiGG, VMH, KEGG or MetaCyc, so a group may be only a fragment of its pathway.
The model names genes by KEGG entries, such as hiw:NTHI477_01216. These are probably homologs, not this organism's own genes.

1. 3,4-Dihydroxyphenylglycolaldehyde Reductase, EC 1.1.1.1
   3,4-Dihydroxymandelaldehyde + NADH + H+ ⇌ 3,4-Dihydroxyphenylethyleneglycol + NAD  (cytosol)
   Genes: hiw:NTHI477_01216

2. Homogentisate:oxygen 1,2-oxidoreductase (decyclizing), EC 1.13.11.5
   O2 + Homogentisate → 4-Maleylacetoacetate + H+  (cytosol)

3. 4-Maleylacetoacetate cis-trans-isomerase, EC 5.2.1.2
   4-Maleylacetoacetate ⇌ Fumarylacetoacetate  (cytosol)

4. 4-Fumarylacetoacetate Fumarylhydrolase, EC 3.7.1.2
   Fumarylacetoacetate + H2O → H+ + Fumarate + Acetoacetate  (cytosol)

5. 4-Hydroxyphenylpyruvate:oxygen oxidoreductase (decarboxylating), EC 1.2.3.13
   2 p-hydroxyphenylpyruvate + O2 → 2 4-Hydroxyphenylacetate + 2 CO2  (cytosol)

Subsystem: Tyrosine metabolism